One subsystem of Path2Models BMID000000140629, a genome-scale metabolic model of Nitrosomonas sp. (strain Is79A3): 45 reactions and 15 genes.
The model assigns no subsystems; reactions are grouped by the KEGG pathway of their KEGG reaction, so a group may be only a fragment of its pathway. Arrows are two-way because the pipeline did not curate directions.

1. R07765, EC 1.3.1.93
   H(+) + NADH(2-) + (2E)-Octadecenoyl-[acp] <-> Octadecanoyl-[acyl-carrier protein] + NAD(+)  (intracellular)
   Genes: Nit79A3_0651

2. Acyl-[acyl-carrier-protein],hydrogen-donor:oxygen oxidoreductase, EC 1.14.19.2
   Oleoyl-[acyl-carrier protein] + 2 H2O + an oxidized electron acceptor <-> Octadecanoyl-[acyl-carrier protein] + AH2 + dioxygen  (intracellular)
   Genes: Nit79A3_0083 or Nit79A3_2618

3. Hexadecanoyl-[acyl-carrier protein]:malonyl-CoA C-acyltransferase(decarboxylating, oxoacyl- and enoyl-reducing), EC 1.3.1.9, 2.3.1.86
   H(+) + NADH(2-) + trans-Hexadec-2-enoyl-[acp] <-> NAD(+) + palmitoyl-[acyl-carrier protein]  (intracellular)
   Genes: Nit79A3_0651

4. R07762, EC 2.3.1.179, 2.3.1.199, 2.3.1.41
   CO(2) + 3-Oxostearoyl-[acp] + holo-[acyl-carrier protein] <-> carboxyacetyl-[acyl-carrier protein] + palmitoyl-[acyl-carrier protein]  (intracellular)
   Genes: Nit79A3_3144

5. Hexadecanoyl-[acyl-carrier protein:malonyl-CoA C-acyltransferase(decarboxylating, oxoacyl- and enoyl-reducing and thioester-hydrolysing), EC 1.3.1.10, 2.3.1.85
   H(+) + trans-Hexadec-2-enoyl-[acp] + NADPH <-> NADP(+) + palmitoyl-[acyl-carrier protein]  (intracellular)
   Genes: Nit79A3_0651

6. R07763, EC 1.1.1.100
   H(+) + 3-Oxostearoyl-[acp] + NADPH <-> 3-Hydroxyoctadecanoyl-[acp] + NADP(+)  (intracellular)
   Genes: Nit79A3_1659 or Nit79A3_3142

7. R07764, EC 4.2.1.134
   H2O + (2E)-Octadecenoyl-[acp] <-> 3-Hydroxyoctadecanoyl-[acp]  (intracellular)
   Genes: Nit79A3_3479

8. (3R)-3-Hydroxypalmitoyl-[acyl-carrier-protein]:NADP+ oxidoreductase, EC 1.1.1.100, 2.3.1.85, 2.3.1.86
   H(+) + 3-oxopalmitoyl-[acyl-carrier protein] + NADPH <-> (3R)-3-Hydroxypalmitoyl-[acyl-carrier protein] + NADP(+)  (intracellular)
   Genes: Nit79A3_1659 or Nit79A3_3142

9. (3R)-3-Hydroxypalmitoyl-[acyl-carrier-protein] hydro-lyase, EC 2.3.1.85, 2.3.1.86, 4.2.1.59, 4.2.1.61
   H2O + trans-Hexadec-2-enoyl-[acp] <-> (3R)-3-Hydroxypalmitoyl-[acyl-carrier protein]  (intracellular)
   Genes: Nit79A3_3479

10. (3R)-3-Hydroxytetradecanoyl-[acyl-carrier-protein]:NADP+ oxidoreductase, EC 1.1.1.100, 2.3.1.85, 2.3.1.86
   H(+) + 3-Oxotetradecanoyl-[acp] + NADPH <-> (3R)-3-Hydroxytetradecanoyl-[acyl-carrier protein] + NADP(+)  (intracellular)
   Genes: Nit79A3_1659 or Nit79A3_3142

11. (3R)-3-Hydroxypalmitoyl-[acyl-carrier-protein] hydro-lyase, EC 2.3.1.85, 2.3.1.86, 4.2.1.59, 4.2.1.61
   H2O + trans-Tetradec-2-enoyl-[acp] <-> (3R)-3-Hydroxytetradecanoyl-[acyl-carrier protein]  (intracellular)
   Genes: Nit79A3_3479

12. (3R)-3-Hydroxydodecanoyl-[acyl-carrier-protein]:NADP+ oxidoreductase, EC 1.1.1.100, 2.3.1.85, 2.3.1.86
   H(+) + 3-Oxododecanoyl-[acp] + NADPH <-> (R)-3-Hydroxydodecanoyl-[acp] + NADP(+)  (intracellular)
   Genes: Nit79A3_1659 or Nit79A3_3142

13. (3R)-3-Hydroxybutanoyl-[acyl-carrier-protein] hydro-lyase, EC 2.3.1.85, 2.3.1.86, 4.2.1.58, 4.2.1.59, 4.2.1.60, 4.2.1.61
   H2O + trans-Dodec-2-enoyl-[acp] <-> (R)-3-Hydroxydodecanoyl-[acp]  (intracellular)
   Genes: Nit79A3_3479

14. (3R)-3-Hydroxydecanoyl-[acyl-carrier-protein]:NADP+ oxidoreductase, EC 1.1.1.100, 2.3.1.85, 2.3.1.86
   H(+) + 3-Oxodecanoyl-[acp] + NADPH <-> (3R)-3-Hydroxydecanoyl-[acyl-carrier protein] + NADP(+)  (intracellular)
   Genes: Nit79A3_1659 or Nit79A3_3142

15. (3R)-3-Hydroxybutanoyl-[acyl-carrier-protein] hydro-lyase, EC 2.3.1.85, 2.3.1.86, 4.2.1.58, 4.2.1.59, 4.2.1.60, 4.2.1.61
   H2O + trans-Dec-2-enoyl-[acp] <-> (3R)-3-Hydroxydecanoyl-[acyl-carrier protein]  (intracellular)
   Genes: Nit79A3_3479

16. (3R)-3-Hydroxyoctanoyl-[acyl-carrier-protein]:NADP+ oxidoreductase, EC 1.1.1.100, 2.3.1.85, 2.3.1.86
   H(+) + 3-Oxooctanoyl-[acp] + NADPH <-> (3R)-3-Hydroxyoctanoyl-[acyl-carrier protein] + NADP(+)  (intracellular)
   Genes: Nit79A3_1659 or Nit79A3_3142

17. (3R)-3-Hydroxybutanoyl-[acyl-carrier-protein] hydro-lyase, EC 2.3.1.85, 2.3.1.86, 4.2.1.58, 4.2.1.59, 4.2.1.61
   H2O + trans-Oct-2-enoyl-[acp] <-> (3R)-3-Hydroxyoctanoyl-[acyl-carrier protein]  (intracellular)
   Genes: Nit79A3_3479

18. (3R)-3-Hydroxyhexanoyl-[acyl-carrier-protein]:NADP+ oxidoreductase, EC 1.1.1.100, 2.3.1.85, 2.3.1.86
   H(+) + 3-Oxohexanoyl-[acp] + NADPH <-> (R)-3-Hydroxyhexanoyl-[acp] + NADP(+)  (intracellular)
   Genes: Nit79A3_1659 or Nit79A3_3142

19. (3R)-3-Hydroxybutanoyl-[acyl-carrier-protein] hydro-lyase, EC 2.3.1.85, 2.3.1.86, 4.2.1.58, 4.2.1.59
   H2O + trans-Hex-2-enoyl-[acp] <-> (R)-3-Hydroxyhexanoyl-[acp]  (intracellular)
   Genes: Nit79A3_3479

20. (3R)-3-Hydroxybutanoyl-[acyl-carrier protein]:NADP+ oxidoreductase, EC 1.1.1.100, 2.3.1.85, 2.3.1.86
   H(+) + acetoacetyl-[acyl-carrier protein] + NADPH <-> NADP(+) + (3R)-3-Hydroxybutanoyl-[acyl-carrier protein]  (intracellular)
   Genes: Nit79A3_1659 or Nit79A3_3142

21. (3R)-3-Hydroxybutanoyl-[acyl-carrier-protein] hydro-lyase, EC 4.2.1.58, 4.2.1.59
   H2O + But-2-enoyl-[acyl-carrier protein] <-> (3R)-3-Hydroxybutanoyl-[acyl-carrier protein]  (intracellular)
   Genes: Nit79A3_3479

22. Tetradecanoyl-[acyl-carrier protein]:malonyl-CoA C-acyltransferase(decarboxylating, oxoacyl- and enoyl-reducing and thioester-hydrolysing), EC 1.3.1.10, 2.3.1.85
   H(+) + trans-Tetradec-2-enoyl-[acp] + NADPH <-> NADP(+) + myristoyl-[acyl-carrier protein]  (intracellular)
   Genes: Nit79A3_0651

23. Tetradecanoyl-[acyl-carrier protein]:malonyl-[acyl-carrier-protein] C-acyltransferase (decarboxylating), EC 2.3.1.179, 2.3.1.180, 2.3.1.41, 2.3.1.85, 2.3.1.86
   CO(2) + 3-oxopalmitoyl-[acyl-carrier protein] + holo-[acyl-carrier protein] <-> carboxyacetyl-[acyl-carrier protein] + myristoyl-[acyl-carrier protein]  (intracellular)
   Genes: Nit79A3_3144

24. Acyl-[acyl-carrier-protein]:malonyl-[acyl-carrier-protein] C-acyltransferase (decarboxylating), EC 2.3.1.179, 2.3.1.180, 2.3.1.41, 2.3.1.85, 2.3.1.86
   acetyl-[acyl-carrier protein] + carboxyacetyl-[acyl-carrier protein] <-> acetoacetyl-[acyl-carrier protein] + CO(2) + holo-[acyl-carrier protein]  (intracellular)
   Genes: Nit79A3_3140 or Nit79A3_3144

25. acetyl-CoA:[acyl-carrier-protein] S-acetyltransferase, EC 2.3.1.179, 2.3.1.180, 2.3.1.38, 2.3.1.41, 2.3.1.85, 2.3.1.86
   CoA + acetyl-[acyl-carrier protein] <-> acetyl-CoA(4-) + holo-[acyl-carrier protein]  (intracellular)
   Genes: Nit79A3_3140

26. dodecanoyl-[acyl-carrier-protein]:malonyl-[acyl-carrier-protein] C-acyltransferase (decarboxylating), EC 2.3.1.179, 2.3.1.180, 2.3.1.41, 2.3.1.85, 2.3.1.86
   CO(2) + 3-Oxotetradecanoyl-[acp] + holo-[acyl-carrier protein] <-> carboxyacetyl-[acyl-carrier protein] + a dodecanoyl-[acp]  (intracellular)
   Genes: Nit79A3_3144

27. Dodecanoyl-[acyl-carrier protein]:malonyl-CoA C-acyltransferase(decarboxylating, oxoacyl- and enoyl-reducing), EC 1.3.1.9, 2.3.1.86
   H(+) + NADH(2-) + trans-Dodec-2-enoyl-[acp] <-> a dodecanoyl-[acp] + NAD(+)  (intracellular)
   Genes: Nit79A3_0651

28. Dodecanoyl-[acyl-carrier protein]: malonyl-CoA C-acyltransferase(decarboxylating, oxoacyl- and enoyl-reducing and thioester-hydrolysing), EC 1.3.1.10, 2.3.1.85
   H(+) + trans-Dodec-2-enoyl-[acp] + NADPH <-> NADP(+) + a dodecanoyl-[acp]  (intracellular)
   Genes: Nit79A3_0651

29. Dodecanoyl-[acyl-carrier-protein] hydrolase, EC 3.1.2.14, 3.1.2.21
   H2O + a dodecanoyl-[acp] <-> H(+) + laurate + holo-[acyl-carrier protein]  (intracellular)

30. Decanoyl-[acyl-carrier protein]:malonyl-[acyl-carrier-protein] C-acyltransferase (decarboxylating), EC 2.3.1.179, 2.3.1.180, 2.3.1.41, 2.3.1.85, 2.3.1.86
   CO(2) + 3-Oxododecanoyl-[acp] + holo-[acyl-carrier protein] <-> decanoyl-[acyl-carrier protein] + carboxyacetyl-[acyl-carrier protein]  (intracellular)
   Genes: Nit79A3_3144

31. Decanoyl-[acyl-carrier protein]:malonyl-CoA C-acyltransferase(decarboxylating, oxoacyl- and enoyl-reducing), EC 1.3.1.9, 2.3.1.86
   H(+) + NADH(2-) + trans-Dec-2-enoyl-[acp] <-> decanoyl-[acyl-carrier protein] + NAD(+)  (intracellular)
   Genes: Nit79A3_0651

32. Decanoyl-[acyl-carrier protein]:malonyl-CoA C-acyltransferase(decarboxylating, oxoacyl- and enoyl-reducing and thioester-hydrolysing), EC 1.3.1.10, 2.3.1.85
   H(+) + trans-Dec-2-enoyl-[acp] + NADPH <-> decanoyl-[acyl-carrier protein] + NADP(+)  (intracellular)
   Genes: Nit79A3_0651

33. Octanoyl-[acyl-carrier protein]:malonyl-CoA C-acyltransferase(decarboxylating, oxoacyl- and enoyl-reducing and thioester-hydrolysing), EC 1.3.1.10, 2.3.1.85
   H(+) + trans-Oct-2-enoyl-[acp] + NADPH <-> NADP(+) + octanoyl-[acyl-carrier protein]  (intracellular)
   Genes: Nit79A3_0651

34. Hexanoyl-[acyl-carrier protein]:oxoacyl- and enoyl-reducing and thioester-hydrolysing), EC 1.3.1.10, 2.3.1.85
   H(+) + trans-Hex-2-enoyl-[acp] + NADPH <-> Hexanoyl-[acp] + NADP(+)  (intracellular)
   Genes: Nit79A3_0651

35. hexanoyl-[acyl-carrier protein]:malonyl-[acyl-carrier-protein] C-acyltransferase (decarboxylating), EC 2.3.1.179, 2.3.1.180, 2.3.1.41, 2.3.1.85, 2.3.1.86
   CO(2) + 3-Oxooctanoyl-[acp] + holo-[acyl-carrier protein] <-> carboxyacetyl-[acyl-carrier protein] + Hexanoyl-[acp]  (intracellular)
   Genes: Nit79A3_3144

36. Hexanoyl-[acyl-carrier protein]:malonyl-CoA C-acyltransferase(decarboxylating, oxoacyl- and enoyl-reducing), EC 1.3.1.9, 2.3.1.86
   H(+) + NADH(2-) + trans-Hex-2-enoyl-[acp] <-> Hexanoyl-[acp] + NAD(+)  (intracellular)
   Genes: Nit79A3_0651

37. Tetradecanoyl-[acyl-carrier protein]:malonyl-CoA C-acyltransferase(decarboxylating, oxoacyl- and enoyl-reducing), EC 1.3.1.9, 2.3.1.86
   H(+) + NADH(2-) + trans-Tetradec-2-enoyl-[acp] <-> myristoyl-[acyl-carrier protein] + NAD(+)  (intracellular)
   Genes: Nit79A3_0651

38. Octanoyl-[acyl-carrier protein]:malonyl-CoA C-acyltransferase(decarboxylating, oxoacyl- and enoyl-reducing), EC 1.3.1.9, 2.3.1.86
   H(+) + NADH(2-) + trans-Oct-2-enoyl-[acp] <-> NAD(+) + octanoyl-[acyl-carrier protein]  (intracellular)
   Genes: Nit79A3_0651

39. Butyryl-[acyl-carrier protein]:malonyl-CoA C-acyltransferase(decarboxylating, oxoacyl- and enoyl-reducing), EC 1.3.1.9, 2.3.1.86
   H(+) + NADH(2-) + But-2-enoyl-[acyl-carrier protein] <-> Butyryl-[acp] + NAD(+)  (intracellular)
   Genes: Nit79A3_0651

40. butyryl-[acyl-carrier protein]:malonyl-[acyl-carrier-protein] C-acyltransferase (decarboxylating), EC 2.3.1.179, 2.3.1.180, 2.3.1.41, 2.3.1.85, 2.3.1.86
   CO(2) + 3-Oxohexanoyl-[acp] + holo-[acyl-carrier protein] <-> carboxyacetyl-[acyl-carrier protein] + Butyryl-[acp]  (intracellular)
   Genes: Nit79A3_3144

41. Butyryl-[acyl-carrier protein]:malonyl-CoA C-acyltransferase(decarboxylating, oxoacyl- and enoyl-reducing and thioester-hydrolysing), EC 1.3.1.10
   H(+) + But-2-enoyl-[acyl-carrier protein] + NADPH <-> Butyryl-[acp] + NADP(+)  (intracellular)
   Genes: Nit79A3_0651

42. Octanoyl-[acyl-carrier protein]:malonyl-[acyl-carrier-protein] C-acyltransferase (decarboxylating), EC 2.3.1.179, 2.3.1.180, 2.3.1.41, 2.3.1.85, 2.3.1.86
   CO(2) + 3-Oxodecanoyl-[acp] + holo-[acyl-carrier protein] <-> carboxyacetyl-[acyl-carrier protein] + octanoyl-[acyl-carrier protein]  (intracellular)
   Genes: Nit79A3_3144

43. Malonyl-CoA:[acyl-carrier-protein] S-malonyltransferase, EC 2.3.1.0, 2.3.1.39, 2.3.1.85, 2.3.1.86
   CoA + carboxyacetyl-[acyl-carrier protein] <-> malonyl-CoA(5-) + holo-[acyl-carrier protein]  (intracellular)
   Genes: Nit79A3_3141

44. Acetyl-CoA:carbon-dioxide ligase (ADP-forming), EC 6.4.1.2
   H(+) + malonyl-CoA(5-) + ADP + phosphate <-> acetyl-CoA(4-) + ATP + bicarbonate  (intracellular)
   Genes: Nit79A3_0599 or Nit79A3_2468 or Nit79A3_2735 or Nit79A3_2736

45. Palmitate:CoA ligase (AMP-forming), EC 6.2.1.12, 6.2.1.3
   diphosphate(3-) + AMP + palmitoyl-CoA <-> palmitate + CoA + ATP  (intracellular)
   Genes: Nit79A3_3001 or MetaCyc_GH7H_1769_MONOMER

Genes: Nit79A3_0651, Nit79A3_3479, Nit79A3_3144, Nit79A3_1659, Nit79A3_3142, Nit79A3_3140, Nit79A3_3141, Nit79A3_3001, MetaCyc_GH7H_1769_MONOMER, Nit79A3_0599, Nit79A3_2468, Nit79A3_2735, Nit79A3_2736, Nit79A3_0083, Nit79A3_2618

Subsystem: Fatty acid biosynthesis